Methane metabolism in Chloracidobacterium thermophilum B
Subsystem of KBase model GCF_000226295.1, a genome-scale metabolic model of Chloracidobacterium thermophilum B. It holds 3 reactions and 3 genes.
The model file names no subsystems; reactions are grouped by the subsystem or pathway that their identifiers have in BiGG, VMH, KEGG or MetaCyc, so a group may be only a fragment of its pathway.

1. ATP:D-fructose-6-phosphate 1-phosphotransferase (rxn00545_c0), EC 2.7.1.11
   ATP + D-fructose-6-phosphate ⇌ ADP + H+ + D-fructose-1,6-bisphosphate  (cytosol)
   Genes: CABTHER_RS09280

2. D-Fructose-1,6-bisphosphate 1-phosphohydrolase (rxn00549_c0), EC 3.1.3.11
   H2O + D-fructose-1,6-bisphosphate → Phosphate + D-fructose-6-phosphate  (cytosol)
   Genes: CABTHER_RS06095

3. D-fructose-1,6-bisphosphate D-glyceraldehyde-3-phosphate-lyase (glycerone-phosphate-forming) (rxn00786_c0), EC 4.1.2.13
   D-fructose-1,6-bisphosphate ⇌ Glycerone-phosphate + Glyceraldehyde3-phosphate  (cytosol)
   Genes: CABTHER_RS08510